One subsystem of AGORA2 Escherichia coli 88 1042, a genome-scale metabolic model of Escherichia coli 88 1042, version 2.01: 205 reactions and 77 genes (part 1 of 2).

1. 2-Acyl-1-(1-alkenyl)-sn-glycero-3-phosphate hydrolase
   2-Acyl-1-(1-Alkenyl)-Sn-Glycero-3-Phosphate + Water <=> 1-Alkenyl-2-acylglycerol + 2 proton + hydrogenphosphate  (cytosol)
   Genes: WP_001302045.1

2. CDPcholine:1-alkenyl-2-acylglycerol cholinephosphotransferase
   1-Alkenyl-2-acylglycerol + CDPcholine <=> Choline plasmalogen + CMP + proton  (cytosol)
   Genes: WP_001295633.1

3. Acetyl-CoA:1-alkyl-sn-glycero-3-phosphate 2-O-acetyltransferase
   1-alkyl-sn-glycerol 3-phosphate(1-) + Acetyl-CoA + proton <=> 2-Acetyl-1-alkyl-sn-glycero-3-phosphate + Coenzyme A  (cytosol)
   Genes: WP_000989419.1 or EC881042_RS13235

4. 14-methyl-hexa-decanoyl-ACP[acyl-carrier-protein] transferase, EC 2.3.1.180
   14-methyl-hexa-decanoyl-ACP + Coenzyme A <=> acyl carrier protein + fa12coa,Anteiso-C17:0 CoA Anteisoheptadecanoyl-CoA  (cytosol)
   Genes: EC881042_RS18165 or EC881042_RS17405 or EC881042_RS28760

5. 2-methylbutanoyl-CoA[acyl-carrier-protein] transferase, EC 2.3.1.180
   2-methylbutanoyl-CoA(4-) + acyl carrier protein <=> 2-methylbutanoyl-ACP,2-methylbutyryl-ACP + Coenzyme A  (cytosol)
   Genes: EC881042_RS28760 or EC881042_RS17405 or EC881042_RS18165

6. 12-methyl-tetra-decanoyl-ACP[acyl-carrier-protein] transferase, EC 2.3.1.180
   12-methyl-tetra-decanoyl-ACP + Coenzyme A <=> acyl carrier protein + fa4coa,Anteiso-C15:0 CoA Anteisopentadecanoyl-CoA  (cytosol)
   Genes: EC881042_RS28760 or EC881042_RS18165 or EC881042_RS17405

7. 2-methylpropionyl-CoA[acyl-carrier-protein] transferase, EC 2.3.1.180
   acyl carrier protein + isobutyryl-CoA(4-) <=> 2-methylpropionyl-ACP,isobutyryl-ACP + Coenzyme A  (cytosol)
   Genes: EC881042_RS17405 or EC881042_RS18165 or EC881042_RS28760

8. 14-methyl-pentadecanoyl-ACP[acyl-carrier-protein] transferase, EC 2.3.1.180
   14-methyl-pentadecanoyl-ACP + Coenzyme A <=> acyl carrier protein + fa6coa,Iso-C16:0 CoA Isohexadecanoyl-CoA  (cytosol)
   Genes: EC881042_RS28760 or EC881042_RS17405 or EC881042_RS18165

9. 15-methyl-hexa-decanoyl-ACP[acyl-carrier-protein] transferase, EC 2.3.1.180
   15-methyl-hexa-decanoyl-ACP + Coenzyme A <=> acyl carrier protein + fa11coa, Iso-C17:0 CoA Isoheptadecanoyl-CoA  (cytosol)
   Genes: EC881042_RS28760 or EC881042_RS17405 or EC881042_RS18165

10. 13-methyl-tetra-decanoyl-ACP[acyl-carrier-protein] transferase, EC 2.3.1.180
   13-methyl-tetra-decanoyl-ACP + Coenzyme A <=> acyl carrier protein + fa3coa,Iso-C15:0 CoA Isopentadecanoyl-CoA  (cytosol)
   Genes: EC881042_RS28760 or EC881042_RS17405 or EC881042_RS18165

11. 12-methyl-tridecanoyl-ACP[acyl-carrier-protein] transferase, EC 2.3.1.180
   12-methyl-tridecanoyl-ACP + Coenzyme A <=> acyl carrier protein + fa1coa,Iso-C14:0 CoA Isotetradecanoyl-CoA  (cytosol)
   Genes: EC881042_RS28760 or EC881042_RS18165 or EC881042_RS17405

12. 3-methylbutanoyl-CoA[acyl-carrier-protein] transferase, EC 2.3.1.180
   acyl carrier protein + Isovaleryl-CoA <=> 3-methylbutanoyl-ACP,isovaleryl-ACP + Coenzyme A  (cytosol)
   Genes: EC881042_RS18165 or EC881042_RS17405 or EC881042_RS28760

13. hexadecanoyl-ACP[acyl-carrier-protein] transferase, EC 2.3.1.180
   Coenzyme A + Palmitoyl-ACP (n-C16:0ACP) <=> acyl carrier protein + Palmitoyl-CoA (n-C16:0CoA)  (cytosol)
   Genes: EC881042_RS28760 or EC881042_RS18165 or EC881042_RS17405

14. stearyl-ACP[acyl-carrier-protein] transferase, EC 2.3.1.180
   Coenzyme A + Octadecanoyl-ACP (n-C18:0ACP) <=> acyl carrier protein + Stearoyl-CoA (n-C18:0CoA)  (cytosol)
   Genes: EC881042_RS18165 or EC881042_RS17405 or EC881042_RS28760

15. tetradecanoyl-ACP[acyl-carrier-protein] transferase, EC 2.3.1.180
   Coenzyme A + Myristoyl-ACP (n-C14:0ACP) <=> acyl carrier protein + Tetradecanoyl-CoA (n-C14:0CoA)  (cytosol)
   Genes: EC881042_RS17405 or EC881042_RS18165 or EC881042_RS28760

16. myristoyl-1-acylglycerol-3-phosphate O-acyltransferase, EC 2.3.1.51
   1-tetradecanoyl-sn-glycerol 3-phosphate + Tetradecanoyl-CoA (n-C14:0CoA) => Coenzyme A + 1,2-ditetradecanoyl-sn-glycerol 3-phosphate  (cytosol)
   Genes: EC881042_RS06530 or WP_001412666.1 or WP_000965712.1

17. CDP-diacylglycerol synthetase (n-C14:0), EC 2.7.7.41
   CTP + proton + 1,2-ditetradecanoyl-sn-glycerol 3-phosphate => CDP-1,2-ditetradecanoylglycerol + Diphosphate  (cytosol)
   Genes: EC881042_RS23220 or WP_000922446.1 or EC881042_RS15095 or WP_000890958.1

18. CDP-Diacylglycerol pyrophostatase (n-C14:0), EC 3.6.1.26
   CDP-1,2-ditetradecanoylglycerol + Water => CMP + 2 proton + 1,2-ditetradecanoyl-sn-glycerol 3-phosphate  (cytosol)
   Genes: WP_000708998.1 or EC881042_RS01915

19. Phosphatidylglycerol synthase (n-C14:0), EC 2.7.8.5
   CDP-1,2-ditetradecanoylglycerol + Glycerol 3-phosphate => CMP + proton + Phosphatidylglycerophosphate (ditetradecanoyl, n-C14:0)  (cytosol)
   Genes: EC881042_RS15100 or WP_001160187.1 or EC881042_RS12305

20. phosphatidylglycerol phosphate phosphatase (n-C14:0), EC 3.1.3.27
   Water + Phosphatidylglycerophosphate (ditetradecanoyl, n-C14:0) => Phosphatidylglycerol (ditetradecanoyl, n-C14:0) + hydrogenphosphate  (cytosol)
   Genes: (WP_000154043.1 or EC881042_RS21825) or (EC881042_RS15665 or WP_001256538.1)

21. myristoyl-cardiolipin synthase, EC 2.7.8.-
   2 Phosphatidylglycerol (ditetradecanoyl, n-C14:0) <=> cardiolipin (tetratetradecanoyl, n-C14:0) + Glycerol  (cytosol)
   Genes: EC881042_RS16170 or EC881042_RS19790

22. palmitoyl-cardiolipin synthase, EC 2.7.8.-
   2 Phosphatidylglycerol (dihexadecanoyl, n-C16:0) <=> cardiolipin (tetrahexadecanoyl, n-C16:0) + Glycerol  (cytosol)
   Genes: EC881042_RS19790 or EC881042_RS16170

23. stearoyl-cardiolipin synthase, EC 2.7.8.-
   2 Phosphatidylglycerol (dioctadecanoyl, n-C18:0) <=> cardiolipin (tetraoctadecanoyl, n-C18:0) + Glycerol  (cytosol)
   Genes: EC881042_RS16170 or EC881042_RS19790

24. anteisopentadecanoyl-cardiolipin synthase, EC 2.7.8.-
   2 Phosphatidylglycerol (12-methyl-tetradecanoyl, anteiso-C15) <=> cardiolipin (12-methyl-tetradecanoyl, anteiso-C15) + Glycerol  (cytosol)
   Genes: EC881042_RS19790 or EC881042_RS16170

25. anteisoheptadecanoyl-cardiolipin synthase, EC 2.7.8.-
   2 Phosphatidylglycerol (14-methyl-hexadecanoyl, anteiso-C17) <=> cardiolipin (14-methyl-hexadecanoyl, anteiso-C17) + Glycerol  (cytosol)
   Genes: EC881042_RS16170 or EC881042_RS19790

26. isotetradecanoyl-cardiolipin synthase, EC 2.7.8.-
   2 Phosphatidylglycerol (12-methyltridecanoyl, iso-C14) <=> cardiolipin (12-methyl-tridecanoyl, iso-C14) + Glycerol  (cytosol)
   Genes: EC881042_RS16170 or EC881042_RS19790

27. isopentadecanoyl-cardiolipin synthase, EC 2.7.8.-
   2 Phosphatidylglycerol (13-methyltetradecanoyl, iso-C15) <=> cardiolipin (13-methyl-tetradecanoyl, iso-C15) + Glycerol  (cytosol)
   Genes: EC881042_RS19790 or EC881042_RS16170

28. isohexadecanoyl-cardiolipin synthase, EC 2.7.8.-
   2 Phosphatidylglycerol (14-methylpentadecanoyl, iso-C16) <=> cardiolipin (14-methyl-pentadecanoyl, iso-C16) + Glycerol  (cytosol)
   Genes: EC881042_RS16170 or EC881042_RS19790

29. isoheptadecanoyl-cardiolipin synthase, EC 2.7.8.-
   2 Phosphatidylglycerol (15-methyl-hexadecanoyl, iso-C17) <=> cardiolipin (15-methyl-hexadecanoyl, iso-C17) + Glycerol  (cytosol)
   Genes: EC881042_RS19790 or EC881042_RS16170

30. Glycerol dehydrogenase, EC 1.1.1.6
   Glycerol + Nicotinamide adenine dinucleotide => glycerone + proton + Nicotinamide adenine dinucleotide - reduced  (cytosol)
   Genes: (WP_000374012.1 or EC881042_RS20940 or EC881042_RS01750) or (EC881042_RS01750 or EC881042_RS20940 or WP_000374012.1)

31. Glycerol Kinase, EC 2.7.1.30
   ATP + Glycerol => ADP + Glycerol 3-phosphate + proton  (cytosol)
   Genes: EC881042_RS01875 or WP_000136788.1

32. glycerol-3-phosphate acyltransferase (C12:0), EC 2.3.1.15
   Dodecanoyl-ACP (n-C12:0ACP) + Glycerol 3-phosphate => 1-acyl-sn-glycerol 3-phosphate(2-) + acyl carrier protein  (cytosol)
   Genes: (EC881042_RS01280 or WP_001272796.1) or (EC881042_RS17415 and EC881042_RS06335)

33. 1-tetradecanoyl-sn-glycerol 3-phosphate O-acyltransferase (n-C12:0), EC 2.3.1.51
   1-acyl-sn-glycerol 3-phosphate(2-) + Dodecanoyl-ACP (n-C12:0ACP) => acyl carrier protein + 1,2-didodecanoyl-sn-glycerol 3-phosphate  (cytosol)
   Genes: EC881042_RS06530 or WP_001412666.1 or WP_000965712.1

34. CDP-diacylglycerol synthetase (n-C12:0), EC 2.7.7.41
   CTP + proton + 1,2-didodecanoyl-sn-glycerol 3-phosphate => CDP-1,2-didodecanoylglycerol + Diphosphate  (cytosol)
   Genes: WP_000922446.1 or EC881042_RS15095 or WP_000890958.1 or EC881042_RS23220

35. CDP-Diacylglycerol pyrophostatase (n-C12:0), EC 3.6.1.26
   CDP-1,2-didodecanoylglycerol + Water => CMP + 2 proton + 1,2-didodecanoyl-sn-glycerol 3-phosphate  (cytosol)
   Genes: WP_000708998.1 or EC881042_RS01915

36. Phosphatidylglycerol synthase (n-C12:0), EC 2.7.8.5
   CDP-1,2-didodecanoylglycerol + Glycerol 3-phosphate => CMP + proton + Phosphatidylglycerophosphate (didodecanoyl, n-C12:0)  (cytosol)
   Genes: WP_001160187.1 or EC881042_RS15100 or EC881042_RS12305

37. phosphatidylglycerol phosphate phosphatase (n-C14:0), EC 3.1.3.27
   Water + Phosphatidylglycerophosphate (didodecanoyl, n-C12:0) => Phosphatidylglycerol (didodecanoyl, n-C12:0) + hydrogenphosphate  (cytosol)
   Genes: (EC881042_RS21825 or WP_000154043.1) or (WP_001256538.1 or EC881042_RS15665)

38. Phosphatidylserine syntase (n-C12:0), EC 2.7.8.8
   CDP-1,2-didodecanoylglycerol + L-serine => CMP + proton + phosphatidylserine (didodecanoyl, n-C12:0)  (cytosol)
   Genes: EC881042_RS08575

39. Phosphatidylserine decarboxylase (n-C12:0), EC 4.1.1.65
   proton + phosphatidylserine (didodecanoyl, n-C12:0) => Carbon dioxide + phosphatidylethanolamine (didodecanoyl, n-C12:0)  (cytosol)
   Genes: EC881042_RS00670

40. Lysophospholipase L1 (2-acylglycerophosphotidate, n-C12:0), EC 3.1.1.5
   1-acyl-sn-glycerol 3-phosphate(2-) + Water => laurate + Glycerol 3-phosphate + proton  (cytosol)
   Genes: WP_000487652.1 or EC881042_RS02355

41. glycerol-3-phosphate acyltransferase (C14:0), EC 2.3.1.15
   Glycerol 3-phosphate + Myristoyl-ACP (n-C14:0ACP) => 1-tetradecanoyl-sn-glycerol 3-phosphate + acyl carrier protein  (cytosol)
   Genes: (EC881042_RS01280 or WP_001272796.1) or (EC881042_RS17415 and EC881042_RS06335)

42. 1-tetradecanoyl-sn-glycerol 3-phosphate O-acyltransferase (n-C14:0), EC 2.3.1.51
   1-tetradecanoyl-sn-glycerol 3-phosphate + Myristoyl-ACP (n-C14:0ACP) => acyl carrier protein + 1,2-ditetradecanoyl-sn-glycerol 3-phosphate  (cytosol)
   Genes: EC881042_RS06530 or WP_000965712.1 or WP_001412666.1

43. Lysophospholipase L1 (2-acylglycerophosphotidate, n-C14:0), EC 3.1.1.5
   1-tetradecanoyl-sn-glycerol 3-phosphate + Water => Glycerol 3-phosphate + proton + tetradecanoate (n-C14:0)  (cytosol)
   Genes: EC881042_RS02355 or WP_000487652.1

44. glycerol-3-phosphate acyltransferase (C14:1), EC 2.3.1.15
   Glycerol 3-phosphate + cis-tetradec-7-enoyl-[acyl-carrier protein] (n-C14:1) => 1-tetradec-7-enoyl-sn-glycerol 3-phosphate + acyl carrier protein  (cytosol)
   Genes: (EC881042_RS01280 or WP_001272796.1) or (EC881042_RS06335 and EC881042_RS17415)

45. 1-tetradec-7-enoyl-sn-glycerol 3-phosphate O-acyltransferase (n-C14:1), EC 2.3.1.51
   1-tetradec-7-enoyl-sn-glycerol 3-phosphate + cis-tetradec-7-enoyl-[acyl-carrier protein] (n-C14:1) => acyl carrier protein + 1,2-ditetradec-7-enoyl-sn-glycerol 3-phosphate  (cytosol)
   Genes: WP_001412666.1 or WP_000965712.1 or EC881042_RS06530

46. CDP-diacylglycerol synthetase (n-C14:1), EC 2.7.7.41
   CTP + proton + 1,2-ditetradec-7-enoyl-sn-glycerol 3-phosphate => CDP-1,2-ditetradec-7-enoylglycerol + Diphosphate  (cytosol)
   Genes: EC881042_RS23220 or WP_000890958.1 or EC881042_RS15095 or WP_000922446.1

47. CDP-Diacylglycerol pyrophostatase (n-C14:1), EC 3.6.1.26
   CDP-1,2-ditetradec-7-enoylglycerol + Water => CMP + 2 proton + 1,2-ditetradec-7-enoyl-sn-glycerol 3-phosphate  (cytosol)
   Genes: EC881042_RS01915 or WP_000708998.1

48. Phosphatidylglycerol synthase (n-C14:1), EC 2.7.8.5
   CDP-1,2-ditetradec-7-enoylglycerol + Glycerol 3-phosphate => CMP + proton + Phosphatidylglycerophosphate (ditetradec-7-enoyl, n-C14:1)  (cytosol)
   Genes: EC881042_RS15100 or WP_001160187.1 or EC881042_RS12305

49. phosphatidylglycerol phosphate phosphatase (n-C14:1), EC 3.1.3.27
   Water + Phosphatidylglycerophosphate (ditetradec-7-enoyl, n-C14:1) => Phosphatidylglycerol (ditetradec-7-enoyl, n-C14:1) + hydrogenphosphate  (cytosol)
   Genes: (EC881042_RS21825 or WP_000154043.1) or (EC881042_RS15665 or WP_001256538.1)

50. Phosphatidylserine syntase (n-C14:1), EC 2.7.8.8
   CDP-1,2-ditetradec-7-enoylglycerol + L-serine => CMP + proton + phosphatidylserine (ditetradec-7-enoyl, n-C14:1)  (cytosol)
   Genes: EC881042_RS08575

51. Phosphatidylserine decarboxylase (n-C14:1), EC 4.1.1.65
   proton + phosphatidylserine (ditetradec-7-enoyl, n-C14:1) => Carbon dioxide + phosphatidylethanolamine (ditetradec-7-enoyl, n-C14:1)  (cytosol)
   Genes: EC881042_RS00670

52. Lysophospholipase L1 (2-acylglycerophosphotidate, n-C14:1), EC 3.1.1.5
   1-tetradec-7-enoyl-sn-glycerol 3-phosphate + Water => Glycerol 3-phosphate + proton + tetradecenoate (n-C14:1)  (cytosol)
   Genes: WP_000487652.1 or EC881042_RS02355

53. glycerol-3-phosphate acyltransferase (C16:0), EC 2.3.1.15
   Glycerol 3-phosphate + Palmitoyl-ACP (n-C16:0ACP) => 1-hexadecanoyl-sn-glycerol 3-phosphate + acyl carrier protein  (cytosol)
   Genes: (EC881042_RS01280 or WP_001272796.1) or (EC881042_RS17415 and EC881042_RS06335)

54. palmitoyl-1-acylglycerol-3-phosphate O-acyltransferase, EC 2.3.1.51
   1-hexadecanoyl-sn-glycerol 3-phosphate + Palmitoyl-CoA (n-C16:0CoA) => Coenzyme A + 1,2-dihexadecanoyl-sn-glycerol 3-phosphate  (cytosol)
   Genes: EC881042_RS06530 or WP_001412666.1 or WP_000965712.1

55. CDP-diacylglycerol synthetase (n-C16:0), EC 2.7.7.41
   CTP + proton + 1,2-dihexadecanoyl-sn-glycerol 3-phosphate => CDP-1,2-dihexadecanoylglycerol + Diphosphate  (cytosol)
   Genes: WP_000922446.1 or EC881042_RS15095 or WP_000890958.1 or EC881042_RS23220

56. CDP-Diacylglycerol pyrophostatase (n-C16:0), EC 3.6.1.26
   CDP-1,2-dihexadecanoylglycerol + Water => CMP + 2 proton + 1,2-dihexadecanoyl-sn-glycerol 3-phosphate  (cytosol)
   Genes: WP_000708998.1 or EC881042_RS01915

57. Phosphatidylglycerol synthase (n-C16:0), EC 2.7.8.5
   CDP-1,2-dihexadecanoylglycerol + Glycerol 3-phosphate => CMP + proton + Phosphatidylglycerophosphate (dihexadecanoyl, n-C16:0)  (cytosol)
   Genes: EC881042_RS12305 or EC881042_RS15100 or WP_001160187.1

58. phosphatidylglycerol phosphate phosphatase (n-C16:0), EC 3.1.3.27
   Water + Phosphatidylglycerophosphate (dihexadecanoyl, n-C16:0) => Phosphatidylglycerol (dihexadecanoyl, n-C16:0) + hydrogenphosphate  (cytosol)
   Genes: (EC881042_RS21825 or WP_000154043.1) or (EC881042_RS15665 or WP_001256538.1)

59. Phosphatidylserine syntase (n-C16:0), EC 2.7.8.8
   CDP-1,2-dihexadecanoylglycerol + L-serine => CMP + proton + phosphatidylserine (dihexadecanoyl, n-C16:0)  (cytosol)
   Genes: EC881042_RS08575

60. Phosphatidylserine decarboxylase (n-C16:0), EC 4.1.1.65
   proton + phosphatidylserine (dihexadecanoyl, n-C16:0) => Carbon dioxide + phosphatidylethanolamine (dihexadecanoyl, n-C16:0)  (cytosol)
   Genes: EC881042_RS00670

61. 1-hexadecanoyl-sn-glycerol 3-phosphate O-acyltransferase (n-C16:0), EC 2.3.1.51
   1-hexadecanoyl-sn-glycerol 3-phosphate + Palmitoyl-ACP (n-C16:0ACP) => acyl carrier protein + 1,2-dihexadecanoyl-sn-glycerol 3-phosphate  (cytosol)
   Genes: WP_000965712.1 or WP_001412666.1 or EC881042_RS06530

62. Lysophospholipase L1 (2-acylglycerophosphotidate, n-C16:0), EC 3.1.1.5
   1-hexadecanoyl-sn-glycerol 3-phosphate + Water => Glycerol 3-phosphate + proton + Hexadecanoate (n-C16:0)  (cytosol)
   Genes: WP_000487652.1 or EC881042_RS02355

63. glycerol-3-phosphate acyltransferase (C16:1), EC 2.3.1.15
   Glycerol 3-phosphate + cis-hexadec-9-enoyl-[acyl-carrier protein] (n-C16:1) => 1-hexadec-9-enoyl-sn-glycerol 3-phosphate + acyl carrier protein  (cytosol)
   Genes: (WP_001272796.1 or EC881042_RS01280) or (EC881042_RS06335 and EC881042_RS17415)

64. 1-hexadec-7-enoyl-sn-glycerol 3-phosphate O-acyltransferase (n-C16:1), EC 2.3.1.51
   1-hexadec-9-enoyl-sn-glycerol 3-phosphate + cis-hexadec-9-enoyl-[acyl-carrier protein] (n-C16:1) => acyl carrier protein + 1,2-dihexadec-9-enoyl-sn-glycerol 3-phosphate  (cytosol)
   Genes: EC881042_RS06530 or WP_000965712.1 or WP_001412666.1

65. CDP-diacylglycerol synthetase (n-C16:1), EC 2.7.7.41
   CTP + proton + 1,2-dihexadec-9-enoyl-sn-glycerol 3-phosphate => CDP-1,2-dihexadec-9-enoylglycerol + Diphosphate  (cytosol)
   Genes: WP_000890958.1 or WP_000922446.1 or EC881042_RS15095 or EC881042_RS23220

66. CDP-Diacylglycerol pyrophostatase (n-C16:1), EC 3.6.1.26
   CDP-1,2-dihexadec-9-enoylglycerol + Water => CMP + 2 proton + 1,2-dihexadec-9-enoyl-sn-glycerol 3-phosphate  (cytosol)
   Genes: EC881042_RS01915 or WP_000708998.1

67. Phosphatidylglycerol synthase (n-C16:1), EC 2.7.8.5
   CDP-1,2-dihexadec-9-enoylglycerol + Glycerol 3-phosphate => CMP + proton + Phosphatidylglycerophosphate (dihexadec-9-enoyl, n-C16:1)  (cytosol)
   Genes: EC881042_RS12305 or EC881042_RS15100 or WP_001160187.1

68. phosphatidylglycerol phosphate phosphatase (n-C16:1), EC 3.1.3.27
   Water + Phosphatidylglycerophosphate (dihexadec-9-enoyl, n-C16:1) => Phosphatidylglycerol (dihexadec-9-enoyl, n-C16:1) + hydrogenphosphate  (cytosol)
   Genes: (WP_000154043.1 or EC881042_RS21825) or (EC881042_RS15665 or WP_001256538.1)

69. Phosphatidylserine syntase (n-C16:1), EC 2.7.8.8
   CDP-1,2-dihexadec-9-enoylglycerol + L-serine => CMP + proton + phosphatidylserine (dihexadec-9-enoyl, n-C16:1)  (cytosol)
   Genes: EC881042_RS08575

70. Phosphatidylserine decarboxylase (n-C16:1), EC 4.1.1.65
   proton + phosphatidylserine (dihexadec-9-enoyl, n-C16:1) => Carbon dioxide + phosphatidylethanolamine (dihexadec-9enoyl, n-C16:1)  (cytosol)
   Genes: EC881042_RS00670

71. Lysophospholipase L1 (2-acylglycerophosphotidate, n-C16:1), EC 3.1.1.5
   1-hexadec-9-enoyl-sn-glycerol 3-phosphate + Water => Glycerol 3-phosphate + proton + Hexadecenoate (n-C16:1)  (cytosol)
   Genes: EC881042_RS02355 or WP_000487652.1

72. glycerol-3-phosphate acyltransferase (C18:0), EC 2.3.1.15
   Glycerol 3-phosphate + Octadecanoyl-ACP (n-C18:0ACP) => 1-octadecanoyl-sn-glycerol 3-phosphate + acyl carrier protein  (cytosol)
   Genes: (EC881042_RS01280 or WP_001272796.1) or (EC881042_RS17415 and EC881042_RS06335)

73. stearoyl-1-acylglycerol-3-phosphate O-acyltransferase, EC 2.3.1.51
   1-octadecanoyl-sn-glycerol 3-phosphate + Stearoyl-CoA (n-C18:0CoA) => Coenzyme A + 1,2-dioctadecanoyl-sn-glycerol 3-phosphate  (cytosol)
   Genes: WP_000965712.1 or WP_001412666.1 or EC881042_RS06530

74. CDP-diacylglycerol synthetase (n-C18:0), EC 2.7.7.41
   CTP + proton + 1,2-dioctadecanoyl-sn-glycerol 3-phosphate => CDP-1,2-dioctadecanoylglycerol + Diphosphate  (cytosol)
   Genes: EC881042_RS23220 or EC881042_RS15095 or WP_000922446.1 or WP_000890958.1

75. CDP-Diacylglycerol pyrophostatase (n-C18:0), EC 3.6.1.26
   CDP-1,2-dioctadecanoylglycerol + Water => CMP + 2 proton + 1,2-dioctadecanoyl-sn-glycerol 3-phosphate  (cytosol)
   Genes: WP_000708998.1 or EC881042_RS01915

76. Phosphatidylglycerol synthase (n-C18:0), EC 2.7.8.5
   CDP-1,2-dioctadecanoylglycerol + Glycerol 3-phosphate => CMP + proton + Phosphatidylglycerophosphate (dioctadecanoyl, n-C18:0)  (cytosol)
   Genes: EC881042_RS12305 or WP_001160187.1 or EC881042_RS15100

77. phosphatidylglycerol phosphate phosphatase (n-C18:0), EC 3.1.3.27
   Water + Phosphatidylglycerophosphate (dioctadecanoyl, n-C18:0) => Phosphatidylglycerol (dioctadecanoyl, n-C18:0) + hydrogenphosphate  (cytosol)
   Genes: (WP_000154043.1 or EC881042_RS21825) or (EC881042_RS15665 or WP_001256538.1)

78. Phosphatidylserine syntase (n-C18:0), EC 2.7.8.8
   CDP-1,2-dioctadecanoylglycerol + L-serine => CMP + proton + phosphatidylserine (dioctadecanoyl, n-C18:0)  (cytosol)
   Genes: EC881042_RS08575

79. Phosphatidylserine decarboxylase (n-C18:0), EC 4.1.1.65
   proton + phosphatidylserine (dioctadecanoyl, n-C18:0) => Carbon dioxide + phosphatidylethanolamine (dioctadecanoyl, n-C18:0)  (cytosol)
   Genes: EC881042_RS00670

80. 1-octadecanoyl-sn-glycerol 3-phosphate O-acyltransferase (n-C18:0), EC 2.3.1.51
   1-octadecanoyl-sn-glycerol 3-phosphate + Octadecanoyl-ACP (n-C18:0ACP) => acyl carrier protein + 1,2-dioctadecanoyl-sn-glycerol 3-phosphate  (cytosol)
   Genes: WP_001412666.1 or WP_000965712.1 or EC881042_RS06530

81. Lysophospholipase L1 (2-acylglycerophosphotidate, n-C18:0), EC 3.1.1.5
   1-octadecanoyl-sn-glycerol 3-phosphate + Water => Glycerol 3-phosphate + proton + octadecanoate (n-C18:0)  (cytosol)
   Genes: WP_000487652.1 or EC881042_RS02355

82. glycerol-3-phosphate acyltransferase (C18:1), EC 2.3.1.15
   Glycerol 3-phosphate + cis-octadec-11-enoyl-[acyl-carrier protein] (n-C18:1) => 1-octadec-11-enoyl-sn-glycerol 3-phosphate + acyl carrier protein  (cytosol)
   Genes: (EC881042_RS01280 or WP_001272796.1) or (EC881042_RS17415 and EC881042_RS06335)

83. 1-octadec-7-enoyl-sn-glycerol 3-phosphate O-acyltransferase (n-C18:1), EC 2.3.1.51
   1-octadec-11-enoyl-sn-glycerol 3-phosphate + cis-octadec-11-enoyl-[acyl-carrier protein] (n-C18:1) => acyl carrier protein + 1,2-dioctadec-11-enoyl-sn-glycerol 3-phosphate  (cytosol)
   Genes: EC881042_RS06530 or WP_000965712.1 or WP_001412666.1

84. CDP-diacylglycerol synthetase (n-C18:1), EC 2.7.7.41
   CTP + proton + 1,2-dioctadec-11-enoyl-sn-glycerol 3-phosphate => CDP-1,2-dioctadec-11-enoylglycerol + Diphosphate  (cytosol)
   Genes: WP_000922446.1 or EC881042_RS15095 or WP_000890958.1 or EC881042_RS23220

85. CDP-Diacylglycerol pyrophostatase (n-C18:1), EC 3.6.1.26
   CDP-1,2-dioctadec-11-enoylglycerol + Water => CMP + 2 proton + 1,2-dioctadec-11-enoyl-sn-glycerol 3-phosphate  (cytosol)
   Genes: WP_000708998.1 or EC881042_RS01915

86. Phosphatidylglycerol synthase (n-C18:1), EC 2.7.8.5
   CDP-1,2-dioctadec-11-enoylglycerol + Glycerol 3-phosphate => CMP + proton + Phosphatidylglycerophosphate (dioctadec-11-enoyl, n-C18:1)  (cytosol)
   Genes: EC881042_RS12305 or WP_001160187.1 or EC881042_RS15100

87. phosphatidylglycerol phosphate phosphatase (n-C18:1), EC 3.1.3.27
   Water + Phosphatidylglycerophosphate (dioctadec-11-enoyl, n-C18:1) => Phosphatidylglycerol (dioctadec-11-enoyl, n-C18:1) + hydrogenphosphate  (cytosol)
   Genes: (WP_000154043.1 or EC881042_RS21825) or (WP_001256538.1 or EC881042_RS15665)

88. Phosphatidylserine syntase (n-C18:1), EC 2.7.8.8
   CDP-1,2-dioctadec-11-enoylglycerol + L-serine => CMP + proton + phosphatidylserine (dioctadec-11-enoyl, n-C18:1)  (cytosol)
   Genes: EC881042_RS08575

89. Phosphatidylserine decarboxylase (n-C18:1), EC 4.1.1.65
   proton + phosphatidylserine (dioctadec-11-enoyl, n-C18:1) => Carbon dioxide + phosphatidylethanolamine (dioctadec-11-enoyl, n-C18:1)  (cytosol)
   Genes: EC881042_RS00670

90. Lysophospholipase L1 (2-acylglycerophosphotidate, n-C18:1), EC 3.1.1.5
   1-octadec-11-enoyl-sn-glycerol 3-phosphate + Water => Glycerol 3-phosphate + proton + octadecenoate (n-C18:1)  (cytosol)
   Genes: EC881042_RS02355 or WP_000487652.1

91. anteisopentadecanoyl-glycerol-3-phosphate O-acyltransferase, EC 2.3.1.15
   fa4coa,Anteiso-C15:0 CoA Anteisopentadecanoyl-CoA + Glycerol 3-phosphate + proton => 1-anteisopentadecanoyl-sn-glycerol 3-phosphate (12-methyl-tetradecanoyl, anteiso-C15) + Coenzyme A  (cytosol)
   Genes: (EC881042_RS01280 or WP_001272796.1) or (EC881042_RS06335 and EC881042_RS17415)

92. anteisopentadecanoyl-1-acylglycerol-3-phosphate O-acyltransferase, EC 2.3.1.51
   1-anteisopentadecanoyl-sn-glycerol 3-phosphate (12-methyl-tetradecanoyl, anteiso-C15) + fa4coa,Anteiso-C15:0 CoA Anteisopentadecanoyl-CoA => Coenzyme A + proton + 1,2-dianteisopentadecanoyl-sn-glycerol 3-phosphate (12-methyl-tetradecanoyl, anteiso-C15)  (cytosol)
   Genes: WP_001412666.1 or WP_000965712.1 or EC881042_RS06530

93. anteisopentadecanoyl-phosphatidate cytidylyltransferase, EC 2.7.7.41
   CTP + proton + 1,2-dianteisopentadecanoyl-sn-glycerol 3-phosphate (12-methyl-tetradecanoyl, anteiso-C15) => CDP-1,2-dianteisopentadecanoylglycerol (12-methyl-tetradecanoyl, anteiso-C15) + Diphosphate  (cytosol)
   Genes: EC881042_RS23220 or WP_000890958.1 or EC881042_RS15095 or WP_000922446.1

94. anteisopentadecanoyl-CDPdiacylglycerolsn-glycerol-3-phosphate 3-phosphatidyltransferase, EC 2.7.8.5
   CDP-1,2-dianteisopentadecanoylglycerol (12-methyl-tetradecanoyl, anteiso-C15) + Glycerol 3-phosphate => CMP + proton + Phosphatidylglycerophosphate (12-methyl-tetradecanoyl, anteiso-C15)  (cytosol)
   Genes: EC881042_RS15100 or WP_001160187.1 or EC881042_RS12305

95. anteisopentadecanoyl-Phosphatidylglycerophosphate phosphohydrolase, EC 3.1.3.27
   Water + Phosphatidylglycerophosphate (12-methyl-tetradecanoyl, anteiso-C15) => Phosphatidylglycerol (12-methyl-tetradecanoyl, anteiso-C15) + hydrogenphosphate  (cytosol)
   Genes: (WP_000154043.1 or EC881042_RS21825) or (WP_001256538.1 or EC881042_RS15665)

96. anteisopentadecanoyl-CDPdiacylglycerol-serine O-phosphatidyltransferase, EC 2.7.8.8
   CDP-1,2-dianteisopentadecanoylglycerol (12-methyl-tetradecanoyl, anteiso-C15) + L-serine => CMP + proton + Phosphatidylserine (12-methyl-tetradecanoyl, anteiso-C15)  (cytosol)
   Genes: EC881042_RS08575

97. anteisopentadecanoyl-phosphatidylserine decarboxylase, EC 4.1.1.65
   proton + Phosphatidylserine (12-methyl-tetradecanoyl, anteiso-C15) => Carbon dioxide + Phosphatidylethanolamine (12-methyl-tetradecanoyl, anteiso-C15)  (cytosol)
   Genes: EC881042_RS00670

98. anteisoheptadecanoyl-glycerol-3-phosphate O-acyltransferase, EC 2.3.1.15
   fa12coa,Anteiso-C17:0 CoA Anteisoheptadecanoyl-CoA + Glycerol 3-phosphate => 1-anteisoheptadecanoyl-sn-glycerol 3-phosphate (14-methyl-hexadecanoyl, anteiso-C17) + Coenzyme A  (cytosol)
   Genes: (EC881042_RS01280 or WP_001272796.1) or (EC881042_RS06335 and EC881042_RS17415)

99. anteisoheptadecanoyl-1-acylglycerol-3-phosphate O-acyltransferase, EC 2.3.1.51
   1-anteisoheptadecanoyl-sn-glycerol 3-phosphate (14-methyl-hexadecanoyl, anteiso-C17) + fa12coa,Anteiso-C17:0 CoA Anteisoheptadecanoyl-CoA => Coenzyme A + 1,2-dianteisoheptadecanoyl-sn-glycerol 3-phosphate (14-methyl-hexadecanoyl, anteiso-C17)  (cytosol)
   Genes: WP_001412666.1 or WP_000965712.1 or EC881042_RS06530

100. anteisoheptadecanoyl-phosphatidate cytidylyltransferase, EC 2.7.7.41
   CTP + proton + 1,2-dianteisoheptadecanoyl-sn-glycerol 3-phosphate (14-methyl-hexadecanoyl, anteiso-C17) => CDP-1,2-dianteisoheptadecanoylglycerol (14-methyl-hexadecanoyl, anteiso-C17) + Diphosphate  (cytosol)
   Genes: EC881042_RS15095 or WP_000922446.1 or WP_000890958.1 or EC881042_RS23220

101. anteisoheptadecanoyl-CDPdiacylglycerolsn-glycerol-3-phosphate 3-phosphatidyltransferase, EC 2.7.8.5
   CDP-1,2-dianteisoheptadecanoylglycerol (14-methyl-hexadecanoyl, anteiso-C17) + Glycerol 3-phosphate => CMP + proton + Phosphatidylglycerophosphate (14-methyl-hexadecanoyl, anteiso-C17)  (cytosol)
   Genes: EC881042_RS12305 or WP_001160187.1 or EC881042_RS15100

102. anteisoheptadecanoyl-Phosphatidylglycerophosphate phosphohydrolase, EC 3.1.3.27
   Water + Phosphatidylglycerophosphate (14-methyl-hexadecanoyl, anteiso-C17) => Phosphatidylglycerol (14-methyl-hexadecanoyl, anteiso-C17) + hydrogenphosphate  (cytosol)
   Genes: (WP_000154043.1 or EC881042_RS21825) or (EC881042_RS15665 or WP_001256538.1)

103. anteisoheptadecanoyl-CDPdiacylglycerol-serine O-phosphatidyltransferase, EC 2.7.8.8
   CDP-1,2-dianteisoheptadecanoylglycerol (14-methyl-hexadecanoyl, anteiso-C17) + L-serine => CMP + proton + Phosphatidylserine (14-methyl-hexadecanoyl, anteiso-C17)  (cytosol)
   Genes: EC881042_RS08575

104. anteisoheptadecanoyl-phosphatidylserine decarboxylase, EC 4.1.1.65
   proton + Phosphatidylserine (14-methyl-hexadecanoyl, anteiso-C17) => Carbon dioxide + Phosphatidylethanolamine (14-methyl-hexadecanoyl, anteiso-C17)  (cytosol)
   Genes: EC881042_RS00670

Subsystem: Glycerophospholipid metabolism